Limonene and pinene degradation in an organism or community that the file does not name
Subsystem of 1496.5450.PATRIC.KEGGprot.bhi (csbl/cdifficile_diet_interactions), a genome-scale metabolic model of an organism or community that the file does not name. It holds 3 reactions and 4 genes.
The model file names no subsystems; reactions are grouped by the subsystem or pathway that their identifiers have in BiGG, VMH, KEGG or MetaCyc, so a group may be only a fragment of its pathway.
Identifiers like kphy:AOZ06_24390 are KEGG genes, often of other species, which seem to stand in for this genome's matching genes.

- (4S,7R)-4-Isopropenyl-7-methyl-2-oxo-oxepanone + H2O => (3S)-6-Hydroxy-3-isopropenyl-heptanoate + H+ in the cytosol. 4-isopropenyl-7-methyloxepan-2-one lactonohydrolase (EC 3.1.1.83), encoded by kphy:AOZ06_24390 or lmoi:VV02_16325.
- Perillyl alcohol + NAD <=> Perillaldehyde + NADH + H+ in the cytosol. Perillyl-alcohol:NAD+ oxidoreductase (EC 1.1.1.144), encoded by ag:AAC25032.
- Perillaldehyde + H2O + NAD <=> Perillic acid + NADH + 2 H+ in the cytosol. Aldehyde:NAD+ oxidoreductase (EC 1.2.1.3), encoded by cdf:CD630_22060.